# Cardiolipin Biosynthesis CL(i-12:0/a-25:0/a-25:0/a-25:0)[rac] (SMP0426145)

Organism: Mus musculus
Category: Metabolite Pathway / Metabolic

## Summary
Cardiolipin (CL) is an important component of the inner mitochondrial membrane where it constitutes about 20% of the total lipid composition. It is essential for the optimal function of numerous enzymes that are involved in mitochondrial energy metabolism (Wikipedia). Cardiolipin biosynthesis occurs mainly in the mitochondria, but there also exists an alternative synthesis route for CDP-diacylglycerol that takes place in the endoplasmic reticulum. This second route may supplement this pathway. All membrane-localized enzymes are coloured dark green in the image. First, dihydroxyacetone phosphate (or glycerone phosphate) from glycolysis is used by the cytosolic enzyme glycerol-3-phosphate dehydrogenase [NAD(+)] to synthesize sn-glycerol 3-phosphate. Second, the mitochondrial outer membrane enzyme glycerol-3-phosphate acyltransferase esterifies an acyl-group to the sn-1 position of sn-glycerol 3-phosphate to form 1-acyl-sn-glycerol 3-phosphate (lysophosphatidic acid or LPA). Third, the enzyme 1-acyl-sn-glycerol-3-phosphate acyltransferase converts LPA into phosphatidic acid (PA or 1,2-diacyl-sn-glycerol 3-phosphate) by esterifying an acyl-group to the sn-2 position of the glycerol backbone. PA is then transferred to the inner mitochondrial membrane to continue cardiolipin synthesis. Fourth, magnesium-dependent phosphatidate cytidylyltransferase catalyzes the conversion of PA into CDP-diacylglycerol. Fifth, CDP-diacylglycerol--glycerol-3-phosphate 3-phosphatidyltransferase synthesizes phosphatidylglycerophosphate (PGP). Sixth, phosphatidylglycerophosphatase and protein-tyrosine phosphatase dephosphorylates PGP to form phosphatidylglycerol (PG). Last, cardiolipin synthase catalyzes the synthesis of cardiolipin by transferring a phosphatidyl group from a second CDP-diacylglycerol to PG. It requires a divalent metal cation cofactor.

## References
PMID 3027100, PMID 3755721, PMID 3015943, PMID 1721057, PMID 16682971, PMID 16141072